One subsystem of NL_bin_10_pep (JianfengLiu1/Biohydrogen_GEMs_iMeta), a genome-scale metabolic model of an organism or community that the file does not name: 15 reactions and 9 genes.
The model file names no subsystems; reactions are grouped by the subsystem or pathway that their identifiers have in BiGG, VMH, KEGG or MetaCyc, so a group may be only a fragment of its pathway.

1. 3-deoxy-D-arabino-heptulosonate 7-phosphate synthetase, EC 2.5.1.54
   D-Erythrose 4-phosphate + H2O + Phosphoenolpyruvate → 2-Dehydro-3-deoxy-D-arabino-heptonate 7-phosphate + Phosphate  (cytosol)
   Genes: NL_bin_10_GM001687
   Rhea 14717, 14718; KEGG R01826; MetaNetX MNXR97218

2. 3-dehydroquinate synthase, EC 4.2.3.4
   2-Dehydro-3-deoxy-D-arabino-heptonate 7-phosphate → 3-Dehydroquinate + Phosphate  (cytosol)
   Genes: NL_bin_10_GM000524
   Rhea 21968, 21969; KEGG R03083; MetaNetX MNXR97447

3. 3-dehydroquinate dehydratase, irreversible, EC 4.2.1.10
   3-Dehydroquinate → 3-Dehydroshikimate + H2O  (cytosol)
   Genes: NL_bin_10_GM000435 or NL_bin_10_GM000586
   Rhea 21096, 21097; KEGG R03084; MetaNetX MNXR97449

4. Shikimate dehydrogenase, EC 1.1.1.25, 1.1.1.282
   3-Dehydroshikimate + H+ + NADPH ⇌ NADP+ + Shikimate  (cytosol)
   Rhea 17737, 17738; KEGG R02413; MetaNetX MNXR104378

5. Shikimate kinase, EC 2.7.1.71
   ATP + Shikimate → ADP + H+ + Shikimate 5-phosphate  (cytosol)
   Rhea 13121, 13122; KEGG R02412; MetaNetX MNXR104379

6. 3-phosphoshikimate 1-carboxyvinyltransferase, EC 2.5.1.19
   Phosphoenolpyruvate + Shikimate 5-phosphate ⇌ 5-O-(1-Carboxyvinyl)-3-phosphoshikimate + Phosphate  (cytosol)
   Genes: NL_bin_10_GM000523
   Rhea 21256, 21257; KEGG R03460; MetaNetX MNXR103226

7. Chorismate synthase, EC 4.2.3.5
   5-O-(1-Carboxyvinyl)-3-phosphoshikimate → Chorismate + Phosphate  (cytosol)
   Genes: NL_bin_10_GM000873
   Rhea 21020, 21021; KEGG R01714; MetaNetX MNXR96709

8. Anthranilate synthase, EC 4.1.3.27
   Chorismate + L-Glutamine → Anthranilate + L-Glutamate + H+ + Pyruvate  (cytosol)
   Genes: NL_bin_10_GM000425
   Rhea 21732, 21733; KEGG R00986; MetaNetX MNXR95843

9. Anthranilate phosphoribosyltransferase, EC 2.4.2.18
   Anthranilate + 5-Phospho-alpha-D-ribose 1-diphosphate → Diphosphate + N-(5-Phospho-D-ribosyl)anthranilate  (cytosol)
   Genes: NL_bin_10_GM000425
   Rhea 11768, 11769; KEGG R01073; MetaNetX MNXR95842

10. Phosphoribosylanthranilate isomerase (irreversible), EC 5.3.1.24
   N-(5-Phospho-D-ribosyl)anthranilate → 1-(2-Carboxyphenylamino)-1-deoxy-D-ribulose 5-phosphate  (cytosol)
   Rhea 21540, 21541; KEGG R03509; MetaNetX MNXR103156

11. Indole-3-glycerol-phosphate synthase, EC 4.1.1.48
   1-(2-Carboxyphenylamino)-1-deoxy-D-ribulose 5-phosphate + H+ → C'-(3-Indolyl)-glycerol 3-phosphate + CO2 + H2O  (cytosol)
   Rhea 23476, 23477; KEGG R03508; MetaNetX MNXR100814

12. Tryptophan synthase (indoleglycerol phosphate), EC 4.2.1.20
   C'-(3-Indolyl)-glycerol 3-phosphate + L-Serine → Glyceraldehyde 3-phosphate + H2O + L-Tryptophan  (cytosol)
   Rhea 10532, 10533; KEGG R02722; MetaNetX MNXR104343

13. Tryptophanase (L-tryptophan), EC 4.1.99.1
   H2O + L-Tryptophan ⇌ Indole + Ammonium + Pyruvate  (cytosol)
   Rhea 19553, 19554; KEGG R00673; MetaNetX MNXR104941

14. Phenylalanine transaminase, EC 2.6.1.1, 2.6.1.5, 2.6.1.57, 2.6.1.9
   2-Oxoglutarate + L-Phenylalanine ⇌ L-Glutamate + Phenylpyruvate  (cytosol)
   Genes: NL_bin_10_GM000097 or NL_bin_10_GM000143
   Rhea 25152, 25153; KEGG R00694; MetaNetX MNXR126234

15. Tyrosine transaminase, EC 2.6.1.1, 2.6.1.5, 2.6.1.57, 2.6.1.9
   2-Oxoglutarate + L-Tyrosine ⇌ 3-(4-Hydroxyphenyl)pyruvate + L-Glutamate  (cytosol)
   Genes: NL_bin_10_GM000097 or NL_bin_10_GM000143
   Rhea 15093, 15094; KEGG R00734; MetaNetX MNXR105000

Genes: NL_bin_10_GM000425, NL_bin_10_GM000873, NL_bin_10_GM001687, NL_bin_10_GM000524, NL_bin_10_GM000435, NL_bin_10_GM000586, NL_bin_10_GM000097, NL_bin_10_GM000143, NL_bin_10_GM000523

Subsystem: Tyrosine, Tryptophan, and Phenylalanine Metabolism